B. Blattela germanica iCG238 (domvie/RobustQ): Glycolysis/Gluconeogenesis
Organism: an organism or community that the file does not name
9 reactions and 11 genes.

1. enolase (ENO), EC 4.2.1.11
   D-Glycerate 2-phosphate <-> H2O + Phosphoenolpyruvate  (cytosol)
   Genes: BLBBGE_264

2. fructose-bisphosphate aldolaseB (FBAb), EC 4.1.2.13
   D-Fructose 1-phosphate <-> Dihydroxyacetone phosphate + D-Glyceraldehyde  (cytosol)
   Genes: BLBBGE_476

3. fructose-bisphosphate aldolaseA (FBAa), EC 4.1.2.13
   Dihydroxyacetone phosphate + Glyceraldehyde 3-phosphate <-> D-Fructose 1,6-bisphosphate  (cytosol)
   Genes: BLBBGE_476

4. fructose-bisphosphatase (FBP), EC 3.1.3.11
   D-Fructose 1,6-bisphosphate + H2O -> D-Fructose 6-phosphate + Phosphate  (cytosol)
   Genes: BLBBGE_509

5. triose-phosphate isomerase (TPI), EC 5.3.1.1
   Dihydroxyacetone phosphate <-> Glyceraldehyde 3-phosphate  (cytosol)
   Genes: BLBBGE_104

6. glyceraldehyde-3-phosphate dehydrogenase (GAPD), EC 1.2.1.12
   Glyceraldehyde 3-phosphate + NAD+ + Phosphate <-> 3-Phospho-D-glyceroyl phosphate + H+ + NADH  (cytosol)
   Genes: BLBBGE_043

7. phosphoglycerate kinase (PGK), EC 2.7.2.3
   3-Phospho-D-glycerate + ATP C10H12N5O13P3 <-> 3-Phospho-D-glyceroyl phosphate + ADP C10H12N5O10P2  (cytosol)
   Genes: BLBBGE_294

8. pyruvate dehydrogenase (PDH), EC 1.2.1, 1.2.1.51, 1.2.4.1
   CoA + NAD+ + Pyruvate -> Acetyl-CoA + CO2 + NADH  (cytosol)
   Genes: (BLBBGE_099) and (BLBBGE_098) and (BLBBGE_147) and (BLBBGE_446)

9. phosphoglycerate mutase (PGM), EC 5.4.2.1
   D-Glycerate 2-phosphate <-> 3-Phospho-D-glycerate  (cytosol)
   Genes: BLBBGE_231